One subsystem of Clostridium_sp__ASF356_SEED_model (gregmedlock/bagm), a genome-scale metabolic model of Clostridium sp. MD294: 4 reactions and 2 genes.
The model file names no subsystems; reactions are grouped by the subsystem or pathway that their identifiers have in BiGG, VMH, KEGG or MetaCyc, so a group may be only a fragment of its pathway.

1. rxn11610, EC 3.7.1.-
   H2O + 4-Carboxy-2-hydroxymuconate semialdehyde <=> Formate + H+ + 4-Methylene-2-oxoglutarate  (cytosol_0)
   Genes: fig|97138.36.peg.2192

2. 4-Carboxymuconolactone carboxy-lyase, EC 4.1.1.44
   H+ + 4-Carboxymuconolactone => CO2 + 3-oxoadipate-enol-lactone  (cytosol_0)
   Genes: fig|97138.36.peg.1023

3. rxn03873, EC 3.7.1.-, 3.7.1.21
   2 H2O + 6-Ketoxycyclohex-1-ene-1-carboxyl-CoA <=> H+ + 3-Hydroxypimelyl-CoA  (cytosol_0)
   Genes: fig|97138.36.peg.2192

4. 4 hydroxybenzoate NADPH oxygen oxidoreductase 1 hydroxylating decarboxylating, EC 1.14.13.64
   CO2 + H2O + NADP + Quinol => 2 H+ + NADPH + O2 + 4-Hydroxybenzoate  (cytosol_0)
   Genes: unknown gene

Genes: fig|97138.36.peg.2192, fig|97138.36.peg.1023

Subsystem: Benzoate degradation